Lreu_draft_3_refined_part01 (Lactobacillus_reuteri_MM41A_GEM): Butanoate metabolism
Organism: Limosilactobacillus reuteri
3 reactions and 1 gene.
The model file names no subsystems; reactions are grouped by the subsystem or pathway that their identifiers have in BiGG, VMH, KEGG or MetaCyc, so a group may be only a fragment of its pathway.

reaction | equation | compartment | EC | gene rule | PMID
BTDD_RR: (R,R)-butanediol dehydrogenase | (R,R)-2,3-Butanediol + Nicotinamide adenine dinucleotide ⇌ R Acetoin + H+ + Nicotinamide adenine dinucleotide - reduced | cytosol | 1.1.1.4 | MBLCLPDI_01601 | -
ACTD: Acetoin dehydrogenase | R Acetoin + Nicotinamide adenine dinucleotide ⇌ Diacetyl + H+ + Nicotinamide adenine dinucleotide - reduced | cytosol | 1.1.1.303 | MBLCLPDI_01601 | -
HCO3E: HCO3 equilibration reaction | CO2 + H2O ⇌ H+ + Bicarbonate | cytosol | 4.2.1.1 | - | -